Metabolism of other amino acids: Glutathione metabolism in Synechococcus elongatus PCC 7942 = FACHB-805
Subsystem of Model_iJB785 (Doeme/ISB18), a genome-scale metabolic model of Synechococcus elongatus PCC 7942 = FACHB-805. It holds 6 reactions and 8 genes.

reaction | equation | compartment | EC | gene rule | PMID
Gamma-glutamylcysteine synthetase | L-Glutamate + L-Cysteine + ATP -> Orthophosphate + ADP + H+ + gamma-L-Glutamyl-L-cysteine | cytosol | 6.3.2.2 | Synpcc7942_2253 | -
Glutathione synthetase | gamma-L-Glutamyl-L-cysteine + ATP + Glycine -> Orthophosphate + ADP + H+ + Glutathione | cytosol | 6.3.2.3 | Synpcc7942_2324 | -
Glutathione hydrolase | H2O + Glutathione -> Cys-Gly + L-Glutamate | cytosol | - | Synpcc7942_0185 or Synpcc7942_B2624 | -
Alanyl aminopeptidase (cys-gly) | Cys-Gly + H2O -> L-Cysteine + Glycine | cytosol | 3.4.11.1, 3.4.11.2, 3.4.11.23 | Synpcc7942_1136 or Synpcc7942_1190 | -
Glutathione-specific gamma-glutamylcyclotransferase | Glutathione -> Cys-Gly + 5-Oxoproline | cytosol | - | Synpcc7942_1135 | -
5-oxoprolinase (ATP-hydrolyzing) | 2 H2O + ATP + 5-Oxoproline -> Orthophosphate + ADP + H+ + L-Glutamate | cytosol | 3.5.2.9 | Synpcc7942_2390 | -